Cardiolipin Biosynthesis CL(18:1(9Z)/20:5(5Z,8Z,11Z,14Z,17Z)/20:3(11Z,14Z,17Z)/16:1(9Z)) (SMP0215829, PW217522)

Organism: Homo sapiens
Category: Metabolite Pathway / Metabolic

Description:
Cardiolipin (CL) is an important component of the inner mitochondrial membrane where it constitutes about 20% of the total lipid composition. It is essential for the optimal function of numerous enzymes that are involved in mitochondrial energy metabolism (Wikipedia). Cardiolipin biosynthesis occurs mainly in the mitochondria, but there also exists an alternative synthesis route for CDP-diacylglycerol that takes place in the endoplasmic reticulum. This second route may supplement this pathway. All membrane-localized enzymes are coloured dark green in the image. First, dihydroxyacetone phosphate (or glycerone phosphate) from glycolysis is used by the cytosolic enzyme glycerol-3-phosphate dehydrogenase [NAD(+)] to synthesize sn-glycerol 3-phosphate. Second, the mitochondrial outer membrane enzyme glycerol-3-phosphate acyltransferase esterifies an acyl-group to the sn-1 position of sn-glycerol 3-phosphate to form 1-acyl-sn-glycerol 3-phosphate (lysophosphatidic acid or LPA). Third, the enzyme 1-acyl-sn-glycerol-3-phosphate acyltransferase converts LPA into phosphatidic acid (PA or 1,2-diacyl-sn-glycerol 3-phosphate) by esterifying an acyl-group to the sn-2 position of the glycerol backbone. PA is then transferred to the inner mitochondrial membrane to continue cardiolipin synthesis. Fourth, magnesium-dependent phosphatidate cytidylyltransferase catalyzes the conversion of PA into CDP-diacylglycerol. Fifth, CDP-diacylglycerol--glycerol-3-phosphate 3-phosphatidyltransferase synthesizes phosphatidylglycerophosphate (PGP). Sixth, phosphatidylglycerophosphatase and protein-tyrosine phosphatase dephosphorylates PGP to form phosphatidylglycerol (PG). Last, cardiolipin synthase catalyzes the synthesis of cardiolipin by transferring a phosphatidyl group from a second CDP-diacylglycerol to PG. It requires a divalent metal cation cofactor.

Reactions among these elements:
1. Dihydroxyacetone phosphate + NADH => Glycerol 3-phosphate + NAD; enzyme: Glycerol-3-phosphate dehydrogenase [NAD(+)], cytoplasmic (GPD1)
2. CDP-DG(18:1(9Z)/20:5(5Z,8Z,11Z,14Z,17Z)) + Glycerol 3-phosphate => PGP(18:1(9Z)/20:5(5Z,8Z,11Z,14Z,17Z)) + Cytidine monophosphate; enzyme: CDP-diacylglycerol--glycerol-3-phosphate 3-phosphatidyltransferase, mitochondrial
3. Oleoyl-CoA + Glycerol 3-phosphate => Coenzyme A + LysoPA(18:1(9Z)/0:0); enzyme: Glycerol-3-phosphate acyltransferase (GPAM), glycerol-3-phosphate acyltransferase
4. LysoPA(18:1(9Z)/0:0) + Eicosapentaenoyl-CoA => Coenzyme A + PA(18:1(9Z)/20:5(5Z,8Z,11Z,14Z,17Z)); enzyme: 1-Acyl-sn-glycerol-3-phosphate acyltransferase epsilon

Proteins:
Glycerol-3-phosphate dehydrogenase [NAD(+)], cytoplasmic (GPD1, P21695); 1-Acyl-sn-glycerol-3-phosphate acyltransferase epsilon (AGPAT5, Q9NUQ2); Phosphatidate cytidylyltransferase 2 (CDS2, O95674); CDP-diacylglycerol--glycerol-3-phosphate 3-phosphatidyltransferase, mitochondrial (PGS1, Q32NB8); Phosphatidylglycerophosphatase and protein-tyrosine phosphatase 1 (PTPMT1, Q8WUK0); Cardiolipin synthase (CRLS1, Q9UJA2); Glycerol-3-phosphate acyltransferase

Genes in the diagram:
GPAM

Metabolites:
CDP-DG(18:1(9Z)/20:5(5Z,8Z,11Z,14Z,17Z)); Coenzyme A; Cytidine monophosphate; Cytidine triphosphate; Dihydroxyacetone phosphate; Eicosapentaenoyl-CoA; Glycerol 3-phosphate; Hydrogen Ion; LysoPA(18:1(9Z)/0:0); NAD; NADH; Oleoyl-CoA; PA(18:1(9Z)/20:5(5Z,8Z,11Z,14Z,17Z)); PG(16:0/16:0); PGP(18:1(9Z)/20:5(5Z,8Z,11Z,14Z,17Z)); Phosphate; Pyrophosphate; Water

References:
PMID 16678169, PMID 21173190, PMID 22409430, PMID 18238778, PMID 16460752, PMID 24549054, PMID 7772607, PMID 14702039, PMID 17974005